One subsystem of Hyphomicrobium-nitrativorans (paromita98/RECONSTRUCTION-OF-GENOME-SCALE-METABOLIC-MODEL), a genome-scale metabolic model of Hyphomicrobium nitrativorans: 25 reactions and 3 genes.

reaction | equation | compartment | EC | gene rule | PMID
(3R)-3-Hydroxybutanoyl-[acyl-carrier-protein] hydro-lyase | (R)-3-Hydroxybutanoyl-[acyl-carrier protein] → H2O + But-2-enoyl-[acyl-carrier protein] | cytosol | 4.2.1.59, 4.2.1.58, 4.2.1.60, 4.2.1.61 | NC_022997_1_201455_200946 | -
3-hydroxyacyl-[acyl-carrier-protein] dehydratase (n-C4:0) | (R)-3-Hydroxyacyl-[acyl-carrier protein] ⇌ H2O + But-2-enoyl-[acyl-carrier protein] | cytosol | 4.2.1.59, 4.2.1.58, 4.2.1.60, 4.2.1.61 | NC_022997_1_201455_200946 | -
(3R)-3-Hydroxybutanoyl-[acyl-carrier-protein] hydro-lyase | D-3-Hydroxyhexanoyl-[acp] ⇌ H2O + (2E)-Hexenoyl-[acp] | cytosol | 4.2.1.59, 4.2.1.58, 4.2.1.60, 4.2.1.61 | NC_022997_1_201455_200946 or NC_022997_1_2238849_2237194 | -
(3R)-3-Hydroxypalmitoyl-[acyl-carrier-protein] hydro-lyase | R-3-hydroxypalmitoyl-acyl-carrierprotein- ⇌ H2O + (2E)-Hexadecenoyl-[acp] | cytosol | 4.2.1.59, 4.2.1.58, 4.2.1.60, 4.2.1.61 | NC_022997_1_201455_200946 or NC_022997_1_2238849_2237194 | -
(3R)-3-Hydroxybutanoyl-[acyl-carrier-protein] hydro-lyase | (R)-3-Hydroxyoctanoyl-[acyl-carrier protein] → H2O + (2E)-Octenoyl-[acp] | cytosol | 4.2.1.59, 4.2.1.58, 4.2.1.60, 4.2.1.61 | NC_022997_1_201455_200946 or NC_022997_1_2238849_2237194 | -
(3R)-3-Hydroxypalmitoyl-[acyl-carrier-protein] hydro-lyase | HMA ⇌ H2O + (2E)-Tetradecenoyl-[acp] | cytosol | 4.2.1.59, 4.2.1.58, 4.2.1.60, 4.2.1.61 | NC_022997_1_201455_200946 or NC_022997_1_2238849_2237194 | -
(3R)-3-Hydroxypalmitoyl-[acyl-carrier-protein]:NADP+ oxidoreductase | NADP + R-3-hydroxypalmitoyl-acyl-carrierprotein- ⇌ H+ + NADPH + 3-oxohexadecanoyl-acp | cytosol | 1.1.1.100 | NC_022997_1_2238849_2237194 or NC_022997_1_2357019_2356279 | -
(3R)-3-Hydroxyhexanoyl-[acyl-carrier-protein]:NADP+ oxidoreductase | NADP + D-3-Hydroxyhexanoyl-[acp] ⇌ H+ + NADPH + 3-Oxohexanoyl-[acp] | cytosol | 1.1.1.100 | NC_022997_1_2238849_2237194 or NC_022997_1_2357019_2356279 | -
(3R)-3-Hydroxydecanoyl-[acyl-carrier-protein]:NADP+ oxidoreductase | H+ + NADPH + 3-oxodecanoyl-acp → NADP + (R)-3-Hydroxydecanoyl-[acyl-carrier protein] | cytosol | 1.1.1.100 | NC_022997_1_2238849_2237194 or NC_022997_1_2357019_2356279 | -
(3R)-3-Hydroxybutanoyl-[acyl-carrier-protein] hydro-lyase | (R)-3-Hydroxydecanoyl-[acyl-carrier protein] ⇌ H2O + (2E)-Decenoyl-[acp] | cytosol | 4.2.1.59, 4.2.1.58, 4.2.1.60, 4.2.1.61 | NC_022997_1_201455_200946 or NC_022997_1_2238849_2237194 | -
(3R)-3-Hydroxybutanoyl-[acyl-carrier protein]:NADP+ oxidoreductase | NADP + (R)-3-Hydroxybutanoyl-[acyl-carrier protein] ⇌ H+ + NADPH + Acetoacetyl-ACP | cytosol | 1.1.1.100 | NC_022997_1_2238849_2237194 or NC_022997_1_2357019_2356279 | -
(3R)-3-Hydroxydodecanoyl-[acyl-carrier-protein]:NADP+ oxidoreductase | NADP + D-3-Hydroxydodecanoyl-[acp] ⇌ H+ + NADPH + 3-oxododecanoyl-acp | cytosol | 1.1.1.100 | NC_022997_1_2238849_2237194 or NC_022997_1_2357019_2356279 | -
(3R)-3-Hydroxyoctanoyl-[acyl-carrier-protein]:NADP+ oxidoreductase | NADP + (R)-3-Hydroxyoctanoyl-[acyl-carrier protein] ⇌ H+ + NADPH + 3-oxooctanoyl-acp | cytosol | 1.1.1.100 | NC_022997_1_2238849_2237194 or NC_022997_1_2357019_2356279 | -
(3R)-3-Hydroxytetradecanoyl-[acyl-carrier-protein]:NADP+ oxidoreductase | NADP + HMA ⇌ H+ + NADPH + 3-oxotetradecanoyl-acp | cytosol | 1.1.1.100 | NC_022997_1_2238849_2237194 or NC_022997_1_2357019_2356279 | -
(3R)-3-Hydroxypalmitoyl-[acyl-carrier protein] hydro-lyase | R-3-hydroxypalmitoyl-acyl-carrierprotein- ⇌ H2O + 2-Hexadecenoyl-[acyl-carrier protein] | cytosol | 4.2.1.59, 4.2.1.58, 4.2.1.60, 4.2.1.61 | NC_022997_1_201455_200946 | -
3-oxoacyl-[acyl-carrier-protein] reductase (n-C12:1) | H+ + NADPH + 3-oxo-cis-dodec-5-enoyl-[acyl-carrier protein] ⇌ NADP + (R)-3-hydroxy-cis-dodec-5-enoyl-[acyl-carrier protein] | cytosol | 1.1.1.100 | NC_022997_1_2357019_2356279 | -
3-hydroxyacyl-[acyl-carrier-protein] dehydratase (n-C12:1) | (R)-3-hydroxy-cis-dodec-5-enoyl-[acyl-carrier protein] → H2O + trans-3-cis-5-dodecenoyl-[acyl-carrier protein] | cytosol | 4.2.1.59, 4.2.1.58, 4.2.1.60, 4.2.1.61 | NC_022997_1_201455_200946 | -
3-oxoacyl-[acyl-carrier-protein] reductase (n-C14:1) | H+ + NADPH + 3-oxo-cis-myristol-7-eoyl-[acyl-carrier protein] ⇌ NADP + (R)-3-hydroxy-cis-myristol-7-eoyl-[acyl-carrier protein] | cytosol | 1.1.1.100 | NC_022997_1_2357019_2356279 | -
3-hydroxyacyl-[acyl-carrier-protein] dehydratase (n-C14:1) | (R)-3-hydroxy-cis-myristol-7-eoyl-[acyl-carrier protein] → H2O + trans-3-cis-7-myristoleoyl-[acyl-carrier protein] | cytosol | 4.2.1.59, 4.2.1.58, 4.2.1.60, 4.2.1.61 | NC_022997_1_201455_200946 | -
3-oxoacyl-[acyl-carrier-protein] reductase (n-C16:1) | H+ + NADPH + 3-oxo-cis-palm-9-eoyl-[acyl-carrier protein] ⇌ NADP + (R)-3-hydroxy-cis-palm-9-eoyl-[acyl-carrier protein] | cytosol | 1.1.1.100 | NC_022997_1_2357019_2356279 | -
3-hydroxyacyl-[acyl-carrier-protein] dehydratase (n-C16:1) | (R)-3-hydroxy-cis-palm-9-eoyl-[acyl-carrier protein] → H2O + trans-3-cis-9-palmitoleoyl-[acyl-carrier protein] | cytosol | 4.2.1.59, 4.2.1.58, 4.2.1.60, 4.2.1.61 | NC_022997_1_201455_200946 | -
3-oxoacyl-[acyl-carrier-protein] reductase (n-C18:0) | H+ + NADPH + 3-Oxooctadecanoyl-[acyl-carrier protein] ⇌ NADP + R-3-Hydroxyoctadecanoyl-acyl-carrierprotein- | cytosol | 1.1.1.100 | NC_022997_1_2357019_2356279 | -
3-hydroxyacyl-[acyl-carrier-protein] dehydratase (n-C18:0) | R-3-Hydroxyoctadecanoyl-acyl-carrierprotein- → H2O + trans-octadec-2-enoyl-[acyl-carrier protein] | cytosol | 4.2.1.59, 4.2.1.58, 4.2.1.60, 4.2.1.61 | NC_022997_1_201455_200946 | -
3-oxoacyl-[acyl-carrier-protein] reductase (n-C18:1) | H+ + NADPH + 3-oxo-cis-vacc-11-enoyl-[acyl-carrier protein] ⇌ NADP + (R)-3-hydroxy-cis-vacc-11-enoyl-[acyl-carrier protein] | cytosol | 1.1.1.100 | NC_022997_1_2357019_2356279 | -
3-hydroxyacyl-[acyl-carrier-protein] dehydratase (n-C18:1) | (R)-3-hydroxy-cis-vacc-11-enoyl-[acyl-carrier protein] → H2O + trans-3-cis-11-vacceoyl-[acyl-carrier protein] | cytosol | 4.2.1.59, 4.2.1.58, 4.2.1.60, 4.2.1.61 | NC_022997_1_201455_200946 | -

Genes: NC_022997_1_201455_200946, NC_022997_1_2238849_2237194, NC_022997_1_2357019_2356279

Subsystem: PWY-8427